Nucleotide Salvage Pathway in an organism or community that the file does not name
Subsystem of iCHO2441 (HamedRst/GEM-engine), a genome-scale metabolic model of an organism or community that the file does not name. It holds 79 reactions and 95 genes.
The model file names no subsystems; reactions are grouped by the subsystem or pathway that their identifiers have in BiGG, VMH, KEGG or MetaCyc, so a group may be only a fragment of its pathway.

- ATP(4-) => Diphosphate(3-) + 3',5'-cyclic AMP(1-) in the cytosol. adenylate cyclase (EC 4.6.1.1), encoded by 100764561 or 100773811 or 100770498 or 103158658 or 100768998 or 100765958 or 100768368 or 100756132 or 100751372 or 100767272 or 103162985.
- H2O + 3',5'-cyclic AMP(1-) => proton + AMP(2-) in the cytosol. 3',5'-cyclic-nucleotide phosphodiesterase (EC 3.1.4.17, 3.1.4.53), encoded by 100689193 or 100750420 or 100751551 or 100753277 or 100754362 or 100755939 or 100756511 or 100759696 or 100759944 or 100760222 or 100762910 or 100770327 or 100774584 or 100774886 or 100774969 or 100775064.
- ATP(4-) + AMP(2-) => 2 ADP(3-) in the cytosol. adenylate kinase (EC 2.7.4.3), encoded by 100758717 or 100759346 or 100761703 or 100760489 or 100767050 or 100752880 or 100774576.
- ADP(3-) + Reduced thioredoxin => H2O + dADP + Oxidized thioredoxin in the cytosol. ribonucleoside-diphosphate reductase (ADP) (EC 1.17.4.1), encoded by 100761591 and (100768429 or 100752542).
- ATP(4-) + dADP => ADP(3-) + dATP in the cytosol. Nucleoside-diphosphate kinase (ATP:dADP) (EC 2.7.4.6), encoded by (100765914 and 100765627) or 100752009 or 100762945 or 100763307 or 100774762 or 100759346 or 100761703 or 100760489 or 100767050 or 100752880.
- AMP(2-) + GTP => ADP(3-) + GDP in the cytosol. adentylate kinase (GTP) (EC 2.7.4.10, 2.7.4.4), encoded by 100761703 or 100760489 or 100767050.
- H2O + AMP(2-) => hydrogenphosphate + adenosine in the cytosol. 5'-nucleotidase (AMP) (EC 3.1.3.5), encoded by 100757075 or 100765193 or 100755966 or 100772070.
- H2O + proton + adenosine => Ammonium + Inosine in the cytosol. Adenosine deaminase (EC 3.5.4.4), encoded by 100756254.
- ATP(4-) + Inosine => proton + ADP(3-) + IMP in the cytosol. insosine kinase (EC 2.7.1.73), no gene assigned.
- H2O + IMP => hydrogenphosphate + Inosine in the cytosol. 5'-nucleotidase (IMP) (EC 3.1.3.5, 3.1.3.99), encoded by 100765193.
- hydrogenphosphate + Inosine <=> hypoxanthine + alpha-D-Ribose 1-phosphate in the cytosol. purine-nucleoside phosphorylase (Inosine) (EC 2.4.2.1, 2.4.2.15), encoded by 100757729.
- 5-Phospho-alpha-D-ribose 1-diphosphate + hypoxanthine => Diphosphate(3-) + IMP in the cytosol. hypoxanthine phosphoribosyltransferase (Hypoxanthine) (EC 2.4.2.8), encoded by 100769768.
- hydrogenphosphate + Deoxyinosine <=> 2-Deoxy-D-ribose 1-phosphate + hypoxanthine in the cytosol. purine-nucleoside phosphorylase (Deoxyinosine) (EC 2.4.2.1, 2.4.2.4), encoded by 100757729.
- hydrogenphosphate + Deoxyuridine <=> 2-Deoxy-D-ribose 1-phosphate + Uracil in the cytosol. deoxyuridine phosphorylase (EC 2.4.2.1, 2.4.2.2, 2.4.2.3), encoded by 100758277.
- hydrogenphosphate + 2-deoxyadenosine <=> 2-Deoxy-D-ribose 1-phosphate + adenine in the cytosol. purine-nucleoside phosphorylase (Deoxyadenosine) (EC 2.4.2.1), encoded by 100757729.
- hydrogenphosphate + Deoxyguanosine <=> 2-Deoxy-D-ribose 1-phosphate + guanine in the cytosol. purine-nucleoside phosphorylase (Deoxyguanosine) (EC 2.4.2.1, 2.4.2.4), encoded by 100757729.
- hydrogenphosphate + Thymidine <=> 2-Deoxy-D-ribose 1-phosphate + Thymine in the cytosol. thymidine phosphorylase (EC 2.4.2.2, 2.4.2.4), encoded by 100757152.
- H2O + proton + guanine => Ammonium + Xanthine in the cytosol. guanine deaminase (EC 3.5.4.3), encoded by 100760443.
- hydrogenphosphate + xanthosine <=> Xanthine + alpha-D-Ribose 1-phosphate in the cytosol. purine-nucleoside phosphorylase (Xanthosine) (EC 2.4.2.-, 2.4.2.1), encoded by 100757729.
- hydrogenphosphate + adenosine <=> adenine + alpha-D-Ribose 1-phosphate in the cytosol. purine-nucleoside phosphorylase (Adenosine) (EC 2.4.2.1), encoded by 100757729.
- adenine + 5-Phospho-alpha-D-ribose 1-diphosphate => AMP(2-) + Diphosphate(3-) in the cytosol. adenine phosphoribosyltransferase (EC 2.4.2.7, 2.4.2.8), encoded by 100765665.
- hydrogenphosphate + Guanosine <=> guanine + alpha-D-Ribose 1-phosphate in the cytosol. purine-nucleoside phosphorylase (Guanosine) (EC 2.4.2.1, 2.4.2.15), encoded by 100757729.
- 5-Phospho-alpha-D-ribose 1-diphosphate + guanine => Diphosphate(3-) + GMP(3-) in the cytosol. guanine phosphoribosyltransferase (EC 2.4.2.22, 2.4.2.7, 2.4.2.8), encoded by 100769768.
- H2O + GMP(3-) => hydrogenphosphate + Guanosine in the cytosol. 5'-nucleotidase (GMP) (EC 3.1.3.5), encoded by 100757075 or 100765193.
- hydrogenphosphate + Uridine <=> Uracil + alpha-D-Ribose 1-phosphate in the cytosol. pyrimidine-nucleoside phosphorylase (uracil) (EC 2.4.2.2, 2.4.2.3), encoded by 100752663 or 100758277.
- NAD(1-) + 5,6-dihydrouracil <=> proton + NADH(2-) + Uracil in the cytosol. dihydrouracil dehydrogenase (NAD) (EC 1.3.1.1), no gene assigned.
- H2O + NAD(1-) + Xanthine => proton + NADH(2-) + Urate in the cytosol. xanthine dehydrogenase (EC 1.17.1.4), encoded by 100766626.
- H2O + NAD(1-) + hypoxanthine => proton + NADH(2-) + Xanthine in the cytosol. hypoxanthine dehydrogenase (EC 1.17.1.4), encoded by 100766626.
- ATP(4-) + adenosine => proton + ADP(3-) + AMP(2-) in the cytosol. adenosine kinase (EC 2.7.1.20, 2.7.1.74), encoded by 100736551.
- H2O + ADPribose => 2 proton + AMP(2-) + alpha-D-Ribose 5-phosphate in the cytosol. ADPribose diphosphatase (EC 3.6.1.13), encoded by 100772118 or 100767531.
- H2O + proton + cytosine => Ammonium + Uracil in the cytosol. Cytosine deaminase (EC 3.5.4.1), no gene assigned.
- ATP(4-) + CMP => ADP(3-) + CDP in the cytosol. cytidylate kinase (CMP) (EC 2.7.4.14, 2.7.4.25), encoded by 100758717 or 100752880 or 100760489 or 100767050.
- ATP(4-) + CDP => ADP(3-) + CTP in the cytosol. nucleoside-diphosphate kinase (ATP:CDP) (EC 2.7.4.6), encoded by (100765914 and 100765627) or 100752009 or 100762945 or 100763307 or 100774762 or 100759346 or 100761703 or 100760489 or 100767050 or 100752880 or 100758717.
- proton + Phosphoenolpyruvate + CDP => pyruvate + CTP in the cytosol. Pyruvate kinase(4) (EC 2.7.1.40), encoded by 100755461 or 100751347.
- CDP + Reduced thioredoxin => H2O + dCDP + Oxidized thioredoxin in the cytosol. ribonucleoside-diphosphate reductase (CDP) (EC 1.17.4.1), encoded by 100761591 and (100768429 or 100752542).
- ATP(4-) + dCDP => ADP(3-) + dCTP in the cytosol. nucleoside-diphosphate kinase (ATP:dCDP) (EC 2.7.4.6), encoded by (100765914 and 100765627) or 100752009 or 100762945 or 100763307 or 100774762 or 100759346 or 100761703 or 100760489 or 100767050 or 100752880.
- ATP(4-) + dCMP => ADP(3-) + dCDP in the cytosol. cytidylate kinase (dCMP) (EC 2.7.4.13, 2.7.4.14, 2.7.4.25), encoded by 100758717 or 100752880 or 100760489 or 100767050.
- GTP => 3',5'-cyclic GMP(1-) + Diphosphate(3-) in the cytosol. guanylate cyclase (EC 4.6.1.1, 4.6.1.2), encoded by 100750501 or 100752423 or 100754759 or 100755503 or 100757969 or 100772356 or 100774587 or ((100769238 or 100768699) and (100772822 or 100752832)).
- H2O + 3',5'-cyclic GMP(1-) => proton + GMP(3-) in the cytosol. 3',5'-cyclic-nucleotide phosphodiesterase (EC 3.1.4.17, 3.1.4.35), encoded by 100689193 or 100750420 or 100751551 or 100755315 or 100756511 or 100765436 or 100762910 or 100774584 or 100774969 or 100775064 or (((100766007 and 100762641) or 100752813) and 100764811 and 100762580).
- H2O + GDP => proton + hydrogenphosphate + GMP(3-) in the cytosol. nucleoside-diphosphatase (GDP) (EC 3.6.1.42, 3.6.1.5, 3.6.1.6), encoded by 100768978.
- H2O + GDP => proton + GMP(3-) + hydrogenphosphate in the Golgi apparatus. nucleoside-diphosphatase (GDP), Golgi apparatus (EC 3.6.1.42, 3.6.1.5, 3.6.1.6), encoded by 100771637.
- H2O + UDP => proton + hydrogenphosphate + UMP(2-) in the cytosol. nucleoside-diphosphatase (UDP) (EC 3.1.3.2, 3.6.1.5, 3.6.1.6), encoded by 100768978.
- H2O + UMP(2-) => hydrogenphosphate + Uridine in the cytosol. 5'-nucleotidase (UMP) (EC 3.1.3.5), encoded by 100768928 or 100757075 or 100765193.
- ATP(4-) + Uridine => proton + ADP(3-) + UMP(2-) in the cytosol. uridine kinase (ATP:Uridine) (EC 2.7.1.213, 2.7.1.48), encoded by 100754740 or 100760992.
- ATP(4-) + UMP(2-) => ADP(3-) + UDP in the cytosol. UMP kinase (EC 2.7.4.14, 2.7.4.22, 2.7.4.4), encoded by 100758717.
- GTP + Uridine => proton + GDP + UMP(2-) in the cytosol. uridine kinase (GTP:Uridine) (EC 2.7.1.48), encoded by 100754740 or 100760992.
- ATP(4-) + GDP => ADP(3-) + GTP in the cytosol. nucleoside-diphosphate kinase (ATP:GDP) (EC 2.7.4.6), encoded by (100765914 and 100765627) or 100752009 or 100762945 or 100763307 or 100774762 or 100759346 or 100761703 or 100760489 or 100767050 or 100752880 or 100758717.
- ATP(4-) + UDP => ADP(3-) + UTP in the cytosol. nucleoside-diphosphate kinase (ATP:UDP) (EC 2.7.4.6), encoded by (100765914 and 100765627) or 100752009 or 100762945 or 100763307 or 100774762 or 100759346 or 100761703 or 100760489 or 100752880.
- H2O + dCMP => hydrogenphosphate + 2'-deoxycytidine in the cytosol. 5'-nucleotidase (dCMP) (EC 3.1.3.5, 3.1.3.89), encoded by 100768928 or 100757075 or 100765193.
- H2O + proton + 2'-deoxycytidine => Ammonium + Deoxyuridine in the cytosol. deoxycytidine deaminase (EC 3.5.4.5), encoded by 100754972 or 100689250.
- ATP(4-) + Deoxyuridine => proton + ADP(3-) + dUMP in the cytosol. deoxyuridine kinase (ATP:Deoxyuridine) (EC 2.7.1.145, 2.7.1.21), encoded by 100689285 or 100766785.
- H2O + dUMP => hydrogenphosphate + Deoxyuridine in the cytosol. 5'-nucleotidase (dUMP) (EC 3.1.3.5, 3.1.3.89), encoded by 100768928 or 100773030 or 100757075 or 100765193.
- dUMP + 5,10-Methylenetetrahydrofolate => 7,8-Dihydrofolate + dTMP in the cytosol. thymidylate synthase (EC 2.1.1.45), encoded by 100754276.
- ATP(4-) + dTMP => ADP(3-) + dTDP in the cytosol. dTMP kinase (EC 2.7.4.12, 2.7.4.13, 2.7.4.9), encoded by 100755252.
- ATP(4-) + dTDP => ADP(3-) + dTTP in the cytosol. nucleoside-diphosphate kinase (ATP:dTDP) (EC 2.7.4.6), encoded by (100765914 and 100765627) or 100752009 or 100762945 or 100763307 or 100774762 or 100759346 or 100761703 or 100760489 or 100767050 or 100752880.
- H2O + dTMP => hydrogenphosphate + Thymidine in the cytosol. 5'-nucleotidase (dTMP) (EC 3.1.3.35, 3.1.3.5, 3.1.3.89), encoded by 100768928 or 100757075 or 100765193.
- ATP(4-) + Thymidine => proton + ADP(3-) + dTMP in the cytosol. thymidine kinase (ATP:thymidine) (EC 2.7.1.145, 2.7.1.21), encoded by 100689285 or 100766785.
- H2O + CMP => hydrogenphosphate + Cytidine in the cytosol. 5'-nucleotidase (CMP) (EC 3.1.3.5, 3.1.3.91), encoded by 100768928.
- H2O + proton + Cytidine => Ammonium + Uridine in the cytosol. cytidine deaminase (EC 3.5.4.5), encoded by 100754972 or 100689250.
- ATP(4-) + Cytidine => proton + ADP(3-) + CMP in the cytosol. ATPcytidine 5-phosphotransferase (EC 2.7.1.213, 2.7.1.48), encoded by 100754740 or 100760992.
- GTP + Cytidine => proton + GDP + CMP in the cytosol. cytidine kinase (GTP) (EC 2.7.1.213, 2.7.1.48), encoded by 100754740 or 100760992.
- H2O + dAMP(2-) => hydrogenphosphate + 2-deoxyadenosine in the cytosol. 5'-nucleotidase (dAMP) (EC 3.1.3.5, 3.1.3.89), encoded by 100757075 or 100765193.
- H2O + proton + 2-deoxyadenosine => Ammonium + Deoxyinosine in the cytosol. Deoxyadenosine deaminase (EC 3.5.4.4), encoded by 100756254.
- H2O + dGMP => hydrogenphosphate + Deoxyguanosine in the cytosol. 5'-nucleotidase (dGMP) (EC 3.1.3.5, 3.1.3.89), encoded by 100757075 or 100765193.
- H2O + dITP(4-) => proton + Diphosphate(3-) + dIMP; 2'-deoxyinosine 5'-phosphate(2-) in the cytosol. Nucleoside triphosphate pyrophosphorylase (ditp) (EC 3.6.1.-, 3.6.1.66), encoded by 100768122.
- H2O + dIMP; 2'-deoxyinosine 5'-phosphate(2-) => hydrogenphosphate + Deoxyinosine in the cytosol. 5'-nucleotidase (dIMP), encoded by 100757075 or 100765193.
- H2O + XTP => proton + Diphosphate(3-) + Xanthosine 5'-phosphate in the cytosol. Nucleoside triphosphate pyrophosphorylase (xtp) (EC 3.6.1.-, 3.6.1.66), encoded by 100768122.
- H2O + Xanthosine 5'-phosphate => hydrogenphosphate + xanthosine in the cytosol. 5'-nucleotidase (XMP) (EC 3.1.3.5), encoded by 100765193.
- H2O + ITP(3-) => proton + Diphosphate(3-) + IMP in the cytosol. Nucleoside triphosphate pyrophosphorylase (itp) (EC 3.6.1.-, 3.6.1.8, 3.6.1.9), encoded by 100768122.
- H2O + GTP => proton + Diphosphate(3-) + GMP(3-) in the cytosol. Nucleoside triphosphate pyrophosphorylase (gtp) (EC 3.6.1.-, 3.6.1.8, 3.6.1.9), encoded by 100768122.
- proton + Phosphoenolpyruvate + GDP => pyruvate + GTP in the cytosol. Pyruvate kinase (GTP), encoded by 100755461 or 100751347.
- H2O + CDP <=> proton + hydrogenphosphate + CMP in the extracellular space. CDP diphosphohydrolase (EC 3.6.1.5, 3.6.1.6), encoded by 100755122 or 100762593 or 100772668.
- proton + Phosphoenolpyruvate + UDP => pyruvate + UTP in the cytosol. Pyruvate kinase(2) (EC 2.7.1.40), encoded by 100755461 or 100751347.
- H2O + ITP(3-) => proton + hydrogenphosphate + IDP(3-) in the cytosol. nucleoside-triphosphatase (ITP) (EC 3.6.1, 3.6.1.5), encoded by 100755122 or 100762593 or 100772668.
- GDP + Reduced thioredoxin => H2O + dGDP + Oxidized thioredoxin in the cytosol. ribonucleoside-diphosphate reductase (GDP) (EC 1.17.4.1), encoded by 100761591 and (100768429 or 100752542).
- ATP(4-) + dGDP => ADP(3-) + dGTP in the cytosol. Nucleoside-diphosphate kinase (ATP:dGDP) (EC 2.7.4.6), encoded by (100765914 and 100765627) or 100752009 or 100762945 or 100763307 or 100774762 or 100759346 or 100761703 or 100760489 or 100767050 or 100752880 or 100758717.
- UDP + Reduced thioredoxin => H2O + dUDP + Oxidized thioredoxin in the cytosol. ribonucleoside-diphosphate reductase (UDP) (EC 1.17.4.1), encoded by 100761591 and (100768429 or 100752542).
- ATP(4-) + dUDP => ADP(3-) + dUTP in the cytosol. Nucleoside-diphosphate kinase (ATP:dUDP) (EC 2.7.4.6), encoded by (100765914 and 100765627) or 100752009 or 100762945 or 100763307 or 100774762 or 100759346 or 100761703 or 100760489 or 100767050 or 100752880 or 100758717.
- H2O + dUTP => proton + Diphosphate(3-) + dUMP in the cytosol. dUTP diphosphatase (EC 3.6.1.-, 3.6.1.23, 3.6.1.9), no gene assigned.

Genes: 100756254, 100758717, 100759346, 100761703, 100760489, 100767050, 100752880, 100774576, 100764561, 100773811, 100770498, 103158658, 100768998, 100765958, 100768368, 100756132, 100751372, 100767272, 103162985, 100736551, 100772118, 100767531, 100765665, 100754972, 100689250, 100754740, 100760992, 100755252, 100689285, 100766785, 100758277, 100750501, 100752423, 100754759, 100755503, 100757969, 100772356, 100774587, 100769238, 100768699, 100772822, 100752832, 100760443, 100769768, 100768978, 100771637, 100765914, 100765627, 100752009, 100762945, 100763307, 100774762, 100768928, 100773030, 100757075, 100765193, 100755966, 100772070, 100768122, 100689193, 100750420, 100751551, 100753277, 100754362, 100755939, 100756511, 100759696, 100759944, 100760222, 100762910, 100770327, 100774584, 100774886, 100774969, 100775064, 100755315, 100765436, 100766007, 100762641, 100752813, 100764811, 100762580, 100757729, 100752663, 100755461, 100751347, 100755122, 100762593, 100772668, 100766626, 100761591, 100768429, 100752542, 100757152, 100754276